Fluoroquinolone-degrading microbial community (Dengtongchu/Community_gsmm): superpathway of branched chain amino acid biosynthesis
Organism: an organism or community that the file does not name
6 reactions and 3 genes.
The model file names no subsystems; reactions are grouped by the subsystem or pathway that their identifiers have in BiGG, VMH, KEGG or MetaCyc, so a group may be only a fragment of its pathway.

1. Ketol-acid reductoisomerase (2,3-dihydroxy-3-methylbutanoate) (KARA1_Nitrospira_sp__isolate_NOB03), EC 1.1.1.383, 1.1.1.86
   (R)-2,3-Dihydroxy-3-methylbutanoate + NADP+ <=> (S)-2-Acetolactate + H+ + NADPH  (cytosol)
   Genes: G_MEX5217074_1 [MEX5217074_1_Nitrospira_sp__isolate_NOB03]
   Rhea 22068, 22069; KEGG R04439; MetaNetX MNXR97523

2. Ketol-acid reductoisomerase (2-Acetolactate) (KARA2_Nitrospira_sp__isolate_NOB03), EC 1.1.1.86
   (S)-2-Aceto-2-hydroxybutanoate + H+ + NADPH <=> (R)-2,3-Dihydroxy-3-methylpentanoate + NADP+  (cytosol)
   Genes: G_MEX5217074_1 [MEX5217074_1_Nitrospira_sp__isolate_NOB03]
   Rhea 13493, 13494; MetaNetX MNXR100902

3. Ketol-acid reductoisomerase (2,3-dihydroxy-3-methylbutanoate) (KARA1_Nitrospiraceae_bacterium_isolate_NOB01), EC 1.1.1.383, 1.1.1.86
   (R)-2,3-Dihydroxy-3-methylbutanoate + NADP+ <=> (S)-2-Acetolactate + H+ + NADPH  (cytosol)
   Genes: G_MEX5213105_1 [MEX5213105_1_Nitrospiraceae_bacterium_isolate_NOB01]
   Rhea 22068, 22069; KEGG R04439; MetaNetX MNXR97523

4. Ketol-acid reductoisomerase (2-Acetolactate) (KARA2_Nitrospiraceae_bacterium_isolate_NOB01), EC 1.1.1.86
   (S)-2-Aceto-2-hydroxybutanoate + H+ + NADPH <=> (R)-2,3-Dihydroxy-3-methylpentanoate + NADP+  (cytosol)
   Genes: G_MEX5213105_1 [MEX5213105_1_Nitrospiraceae_bacterium_isolate_NOB01]
   Rhea 13493, 13494; MetaNetX MNXR100902

5. Ketol-acid reductoisomerase (2,3-dihydroxy-3-methylbutanoate) (KARA1_Nitrospiraceae_bacterium_isolate_NOB02), EC 1.1.1.383, 1.1.1.86
   (R)-2,3-Dihydroxy-3-methylbutanoate + NADP+ <=> (S)-2-Acetolactate + H+ + NADPH  (cytosol)
   Genes: G_MEX5283285_1 [MEX5283285_1_Nitrospiraceae_bacterium_isolate_NOB02]
   Rhea 22068, 22069; KEGG R04439; MetaNetX MNXR97523

6. Ketol-acid reductoisomerase (2-Acetolactate) (KARA2_Nitrospiraceae_bacterium_isolate_NOB02), EC 1.1.1.86
   (S)-2-Aceto-2-hydroxybutanoate + H+ + NADPH <=> (R)-2,3-Dihydroxy-3-methylpentanoate + NADP+  (cytosol)
   Genes: G_MEX5283285_1 [MEX5283285_1_Nitrospiraceae_bacterium_isolate_NOB02]
   Rhea 13493, 13494; MetaNetX MNXR100902